1639.993 (emmamglass/PATHGENN): Aminobenzoate degradation
Organism: Listeria monocytogenes
6 reactions and 11 genes.
The model file names no subsystems; reactions are grouped by the subsystem or pathway that their identifiers have in BiGG, VMH, KEGG or MetaCyc, so a group may be only a fragment of its pathway.
The model names genes by KEGG entries, such as fbt:D770_25305. These are probably homologs, not this organism's own genes.

1. Acylamide aminohydrolase (rxn03869_c), EC 3.5.1.4
   Benzamide + H2O => Benzoate + NH3  (cytosol)
   Genes: fbt:D770_25305 or lmt:LMRG_02147 or lagg:B0E33_10030 or lmo:lmo0849 or vei:Veis_0353

2. 4-Nitrophenylphosphatase (rxn27618_c), EC 3.1.3.1, 3.1.3.2, 3.1.3.41
   4-Nitrophenyl phosphate + H2O <=> PNP + Phosphate  (cytosol)
   Genes: lmt:LMRG_01847 or salr:FQU85_09145

3. rxn07541 (rxn07541_c), EC 1.7.1.-
   o-Nitrobenzoate + 2 NADPH + 2 H+ <=> o-Hydroxylaminobenzoate + H2O + 2 NADP  (cytosol)
   Genes: ag:BAF56676

4. vanillin:NAD oxidoreductase (rxn03969_c), EC 1.2.1.67
   Vanillin + H2O + NAD <=> Vanillate + NADH + 2 H+  (cytosol)
   Genes: phr:C6569_00880 or pstg:E8M01_18255

5. Benzoyl phosphate phosphohydrolase (rxn01034_c), EC 3.6.1.7
   Benzoyl phosphate + H2O => Phosphate + H+ + Benzoate  (cytosol)
   Genes: lmo:lmo1381

6. Anthranilate,Nadph:Oxygen Oxidoreductase (1,2-Hydroxylating, Deaminating, Decarboxylating) (rxn00595_c), EC 1.14.12.1
   NADPH + O2 + 3 H+ + Anthranilate => NADP + CO2 + NH3 + Catechol  (cytosol)